One subsystem of Path2Models BMID000000140275, a genome-scale metabolic model of Thiobacillus denitrificans (strain ATCC 25259): 4 reactions and 3 genes.
The model assigns no subsystems; reactions are grouped by the KEGG pathway of their KEGG reaction, so a group may be only a fragment of its pathway. Arrows are two-way because the pipeline did not curate directions.

1. Atrazine chlorohydrolase, EC 3.8.1.8
   H2O + atrazine <=> H(+) + 4-ethylamino-6-isopropylamino-1,3,5-triazin-2-ol + Cl(-)  (intracellular)
   Genes: Tbd_0947
   KEGG R05558

2. R05572, EC 3.8.1.-
   H2O + deisopropylatrazine <=> H(+) + Cl(-) + 4-amino-6-(ethylamino)-1,3,5-triazin-2-ol  (intracellular)
   Genes: MetaCyc_GHWG_970_MONOMER
   KEGG R05572

3. Deisopropylhydroxyatrazine aminohydrolase, EC 3.5.99.-
   H(+) + H2O + 4-amino-6-(ethylamino)-1,3,5-triazin-2-ol <=> NH4(+) + N-ethylammelide  (intracellular)
   KEGG R05574

4. urea-1-carboxylate amidohydrolase, EC 3.5.1.54
   3 H(+) + urea-1-carboxylate + H2O <=> 2 CO(2) + 2 NH4(+)  (intracellular)
   Genes: MetaCyc_GHWG_2864_MONOMER
   KEGG R00005

Subsystem: Atrazine degradation